One subsystem of modelKMX_Hemoglobin (edkerk/pcSecYeastSpecies), a genome-scale metabolic model of an organism or community that the file does not name: 21465 reactions and 269 genes (part 80 of 97).
The model file names no subsystems; reactions are grouped by the subsystem or pathway that their identifiers have in BiGG, VMH, KEGG or MetaCyc, so a group may be only a fragment of its pathway.

16811. antiport: H+ vs L-tryptophan [e]<=>[c]
   L-tryptophan [cytoplasm] + H+ [extracellular] => H+ [cytoplasm] + L-tryptophan [extracellular]
   Genes: KLMA_10071

16812. symport: H+, L-tryptophan [e]=>[c]
   H+ [extracellular] + L-tryptophan [extracellular] => H+ [cytoplasm] + L-tryptophan [cytoplasm]
   Genes: KLMA_70384

16813. antiport: H+ vs L-tryptophan [e]<=>[c]
   L-tryptophan [cytoplasm] + H+ [extracellular] => H+ [cytoplasm] + L-tryptophan [extracellular]
   Genes: KLMA_80054

16814. symport: H+, L-tryptophan [e]=>[c]
   H+ [extracellular] + L-tryptophan [extracellular] => H+ [cytoplasm] + L-tryptophan [cytoplasm]
   Genes: KLMA_20681

16815. antiport: H+ vs L-tryptophan [e]<=>[c]
   L-tryptophan [cytoplasm] + H+ [extracellular] => H+ [cytoplasm] + L-tryptophan [extracellular]
   Genes: KLMA_80071

16816. symport: H+, L-tryptophan [e]=>[c]
   H+ [extracellular] + L-tryptophan [extracellular] => H+ [cytoplasm] + L-tryptophan [cytoplasm]
   Genes: KLMA_80006

16817. antiport: H+ vs L-tryptophan [e]<=>[c]
   L-tryptophan [cytoplasm] + H+ [extracellular] => H+ [cytoplasm] + L-tryptophan [extracellular]
   Genes: KLMA_10009

16818. symport: H+, L-tryptophan [e]=>[c]
   H+ [extracellular] + L-tryptophan [extracellular] => H+ [cytoplasm] + L-tryptophan [cytoplasm]
   Genes: KLMA_80007

16819. symport: H+, L-tryptophan [e]=>[c]
   H+ [extracellular] + L-tryptophan [extracellular] => H+ [cytoplasm] + L-tryptophan [cytoplasm]
   Genes: KLMA_60557

16820. symport: H+, L-tryptophan [e]=>[c]
   H+ [extracellular] + L-tryptophan [extracellular] => H+ [cytoplasm] + L-tryptophan [cytoplasm]
   Genes: KLMA_10102

16821. symport: H+, L-tryptophan [e]=>[c]
   H+ [extracellular] + L-tryptophan [extracellular] => H+ [cytoplasm] + L-tryptophan [cytoplasm]
   Genes: KLMA_70424

16822. symport: H+, L-tryptophan [e]=>[c]
   H+ [extracellular] + L-tryptophan [extracellular] => H+ [cytoplasm] + L-tryptophan [cytoplasm]
   Genes: KLMA_80233

16823. symport: H+, L-tryptophan [e]=>[c]
   H+ [extracellular] + L-tryptophan [extracellular] => H+ [cytoplasm] + L-tryptophan [cytoplasm]
   Genes: KLMA_70152

16824. symport: H+, L-tryptophan [e]=>[c]
   H+ [extracellular] + L-tryptophan [extracellular] => H+ [cytoplasm] + L-tryptophan [cytoplasm]
   Genes: KLMA_80122

16825. symport: H+, L-tryptophan [e]=>[c]
   H+ [extracellular] + L-tryptophan [extracellular] => H+ [cytoplasm] + L-tryptophan [cytoplasm]
   Genes: KLMA_40123

16826. antiport: H+ vs L-tryptophan [e]<=>[c]
   H+ [cytoplasm] + L-tryptophan [extracellular] => L-tryptophan [cytoplasm] + H+ [extracellular]
   Genes: KLMA_30001

16827. antiport: H+ vs L-tryptophan [e]<=>[c]
   H+ [cytoplasm] + L-tryptophan [extracellular] => L-tryptophan [cytoplasm] + H+ [extracellular]
   Genes: KLMA_50001

16828. antiport: H+ vs L-tryptophan [e]<=>[c]
   H+ [cytoplasm] + L-tryptophan [extracellular] => L-tryptophan [cytoplasm] + H+ [extracellular]
   Genes: KLMA_60558

16829. antiport: H+ vs L-tryptophan [e]<=>[c]
   H+ [cytoplasm] + L-tryptophan [extracellular] => L-tryptophan [cytoplasm] + H+ [extracellular]
   Genes: KLMA_70001

16830. antiport: H+ vs L-tryptophan [e]<=>[c]
   H+ [cytoplasm] + L-tryptophan [extracellular] => L-tryptophan [cytoplasm] + H+ [extracellular]
   Genes: KLMA_20366

16831. antiport: H+ vs L-tryptophan [e]<=>[c]
   H+ [cytoplasm] + L-tryptophan [extracellular] => L-tryptophan [cytoplasm] + H+ [extracellular]
   Genes: KLMA_30073

16832. antiport: H+ vs L-tryptophan [e]<=>[c]
   H+ [cytoplasm] + L-tryptophan [extracellular] => L-tryptophan [cytoplasm] + H+ [extracellular]
   Genes: KLMA_80416

16833. antiport: H+ vs L-tryptophan [e]<=>[c]
   H+ [cytoplasm] + L-tryptophan [extracellular] => L-tryptophan [cytoplasm] + H+ [extracellular]
   Genes: KLMA_50233

16834. antiport: H+ vs L-tryptophan [e]<=>[c]
   H+ [cytoplasm] + L-tryptophan [extracellular] => L-tryptophan [cytoplasm] + H+ [extracellular]
   Genes: KLMA_50232

16835. antiport: H+ vs L-tryptophan [e]<=>[c]
   H+ [cytoplasm] + L-tryptophan [extracellular] => L-tryptophan [cytoplasm] + H+ [extracellular]
   Genes: KLMA_10532

16836. antiport: H+ vs L-tryptophan [e]<=>[c]
   H+ [cytoplasm] + L-tryptophan [extracellular] => L-tryptophan [cytoplasm] + H+ [extracellular]
   Genes: KLMA_80174

16837. antiport: H+ vs L-tryptophan [e]<=>[c]
   H+ [cytoplasm] + L-tryptophan [extracellular] => L-tryptophan [cytoplasm] + H+ [extracellular]
   Genes: KLMA_40096

16838. antiport: H+ vs L-tryptophan [e]<=>[c]
   H+ [cytoplasm] + L-tryptophan [extracellular] => L-tryptophan [cytoplasm] + H+ [extracellular]
   Genes: KLMA_20544

16839. antiport: H+ vs L-tryptophan [e]<=>[c]
   H+ [cytoplasm] + L-tryptophan [extracellular] => L-tryptophan [cytoplasm] + H+ [extracellular]
   Genes: KLMA_20151

16840. antiport: H+ vs L-tryptophan [e]<=>[c]
   H+ [cytoplasm] + L-tryptophan [extracellular] => L-tryptophan [cytoplasm] + H+ [extracellular]
   Genes: KLMA_40084

16841. antiport: H+ vs L-tryptophan [e]<=>[c]
   H+ [cytoplasm] + L-tryptophan [extracellular] => L-tryptophan [cytoplasm] + H+ [extracellular]
   Genes: KLMA_50139

16842. antiport: H+ vs L-tryptophan [e]<=>[c]
   H+ [cytoplasm] + L-tryptophan [extracellular] => L-tryptophan [cytoplasm] + H+ [extracellular]
   Genes: KLMA_40123

16843. antiport: H+ vs L-tryptophan [e]<=>[c]
   H+ [cytoplasm] + L-tryptophan [extracellular] => L-tryptophan [cytoplasm] + H+ [extracellular]
   Genes: KLMA_60074

16844. antiport: H+ vs L-tryptophan [e]<=>[c]
   H+ [cytoplasm] + L-tryptophan [extracellular] => L-tryptophan [cytoplasm] + H+ [extracellular]
   Genes: KLMA_10789

16845. antiport: H+ vs L-tryptophan [e]<=>[c]
   H+ [cytoplasm] + L-tryptophan [extracellular] => L-tryptophan [cytoplasm] + H+ [extracellular]
   Genes: KLMA_10394

16846. antiport: H+ vs L-tryptophan [e]<=>[c]
   H+ [cytoplasm] + L-tryptophan [extracellular] => L-tryptophan [cytoplasm] + H+ [extracellular]
   Genes: KLMA_10071

16847. antiport: H+ vs L-tryptophan [e]<=>[c]
   H+ [cytoplasm] + L-tryptophan [extracellular] => L-tryptophan [cytoplasm] + H+ [extracellular]
   Genes: KLMA_80054

16848. antiport: H+ vs L-tryptophan [e]<=>[c]
   H+ [cytoplasm] + L-tryptophan [extracellular] => L-tryptophan [cytoplasm] + H+ [extracellular]
   Genes: KLMA_80071

16849. antiport: H+ vs L-tryptophan [e]<=>[c]
   H+ [cytoplasm] + L-tryptophan [extracellular] => L-tryptophan [cytoplasm] + H+ [extracellular]
   Genes: KLMA_10009

16850. active diffusion: L-tyrosine [c]=>[e]
   ATP [cytoplasm] + H2O [cytoplasm] + L-tyrosine [cytoplasm] => H+ [cytoplasm] + ADP [cytoplasm] + phosphate [cytoplasm] + L-tyrosine [extracellular]
   Genes: KLMA_20471

16851. active diffusion: L-tyrosine [e]=>[c]
   ATP [cytoplasm] + H2O [cytoplasm] + L-tyrosine [extracellular] => H+ [cytoplasm] + ADP [cytoplasm] + phosphate [cytoplasm] + L-tyrosine [cytoplasm]
   Genes: KLMA_10655

16852. active diffusion: L-tyrosine [c]=>[e]
   ATP [cytoplasm] + H2O [cytoplasm] + L-tyrosine [cytoplasm] => H+ [cytoplasm] + ADP [cytoplasm] + phosphate [cytoplasm] + L-tyrosine [extracellular]
   Genes: KLMA_10655

16853. active diffusion: L-tyrosine [e]=>[c]
   ATP [cytoplasm] + H2O [cytoplasm] + L-tyrosine [extracellular] => H+ [cytoplasm] + ADP [cytoplasm] + phosphate [cytoplasm] + L-tyrosine [cytoplasm]
   Genes: KLMA_40244

16854. active diffusion: L-tyrosine [c]=>[e]
   ATP [cytoplasm] + H2O [cytoplasm] + L-tyrosine [cytoplasm] => H+ [cytoplasm] + ADP [cytoplasm] + phosphate [cytoplasm] + L-tyrosine [extracellular]
   Genes: KLMA_40244

16855. active diffusion: L-tyrosine [e]=>[c]
   ATP [cytoplasm] + H2O [cytoplasm] + L-tyrosine [extracellular] => H+ [cytoplasm] + ADP [cytoplasm] + phosphate [cytoplasm] + L-tyrosine [cytoplasm]
   Genes: KLMA_40245

16856. active diffusion: L-tyrosine [c]=>[e]
   ATP [cytoplasm] + H2O [cytoplasm] + L-tyrosine [cytoplasm] => H+ [cytoplasm] + ADP [cytoplasm] + phosphate [cytoplasm] + L-tyrosine [extracellular]
   Genes: KLMA_40245

16857. active diffusion: L-tyrosine [e]=>[c]
   ATP [cytoplasm] + H2O [cytoplasm] + L-tyrosine [extracellular] => H+ [cytoplasm] + ADP [cytoplasm] + phosphate [cytoplasm] + L-tyrosine [cytoplasm]
   Genes: KLMA_10653

16858. active diffusion: L-tyrosine [c]=>[e]
   ATP [cytoplasm] + H2O [cytoplasm] + L-tyrosine [cytoplasm] => H+ [cytoplasm] + ADP [cytoplasm] + phosphate [cytoplasm] + L-tyrosine [extracellular]
   Genes: KLMA_10653

16859. symport: H+, L-tyrosine [e]=>[c]
   H+ [extracellular] + L-tyrosine [extracellular] => H+ [cytoplasm] + L-tyrosine [cytoplasm]
   Genes: KLMA_50040

16860. antiport: H+ vs L-tyrosine [e]<=>[c]
   H+ [extracellular] + L-tyrosine [cytoplasm] => H+ [cytoplasm] + L-tyrosine [extracellular]
   Genes: KLMA_30001

16861. symport: H+, L-tyrosine [e]=>[c]
   H+ [extracellular] + L-tyrosine [extracellular] => H+ [cytoplasm] + L-tyrosine [cytoplasm]
   Genes: KLMA_10005

16862. antiport: H+ vs L-tyrosine [e]<=>[c]
   H+ [extracellular] + L-tyrosine [cytoplasm] => H+ [cytoplasm] + L-tyrosine [extracellular]
   Genes: KLMA_50001

16863. symport: H+, L-tyrosine [e]=>[c]
   H+ [extracellular] + L-tyrosine [extracellular] => H+ [cytoplasm] + L-tyrosine [cytoplasm]
   Genes: KLMA_20833

16864. antiport: H+ vs L-tyrosine [e]<=>[c]
   H+ [extracellular] + L-tyrosine [cytoplasm] => H+ [cytoplasm] + L-tyrosine [extracellular]
   Genes: KLMA_60558

16865. symport: H+, L-tyrosine [e]=>[c]
   H+ [extracellular] + L-tyrosine [extracellular] => H+ [cytoplasm] + L-tyrosine [cytoplasm]
   Genes: KLMA_50637

16866. antiport: H+ vs L-tyrosine [e]<=>[c]
   H+ [extracellular] + L-tyrosine [cytoplasm] => H+ [cytoplasm] + L-tyrosine [extracellular]
   Genes: KLMA_70001

16867. symport: H+, L-tyrosine [e]=>[c]
   H+ [extracellular] + L-tyrosine [extracellular] => H+ [cytoplasm] + L-tyrosine [cytoplasm]
   Genes: KLMA_10106

16868. antiport: H+ vs L-tyrosine [e]<=>[c]
   H+ [extracellular] + L-tyrosine [cytoplasm] => H+ [cytoplasm] + L-tyrosine [extracellular]
   Genes: KLMA_20366

16869. symport: H+, L-tyrosine [e]=>[c]
   H+ [extracellular] + L-tyrosine [extracellular] => H+ [cytoplasm] + L-tyrosine [cytoplasm]
   Genes: KLMA_60074

16870. antiport: H+ vs L-tyrosine [e]<=>[c]
   H+ [extracellular] + L-tyrosine [cytoplasm] => H+ [cytoplasm] + L-tyrosine [extracellular]
   Genes: KLMA_30073

16871. symport: H+, L-tyrosine [e]=>[c]
   H+ [extracellular] + L-tyrosine [extracellular] => H+ [cytoplasm] + L-tyrosine [cytoplasm]
   Genes: KLMA_10394

16872. antiport: H+ vs L-tyrosine [e]<=>[c]
   H+ [extracellular] + L-tyrosine [cytoplasm] => H+ [cytoplasm] + L-tyrosine [extracellular]
   Genes: KLMA_80416

16873. symport: H+, L-tyrosine [e]=>[c]
   H+ [extracellular] + L-tyrosine [extracellular] => H+ [cytoplasm] + L-tyrosine [cytoplasm]
   Genes: KLMA_10071

16874. antiport: H+ vs L-tyrosine [e]<=>[c]
   H+ [extracellular] + L-tyrosine [cytoplasm] => H+ [cytoplasm] + L-tyrosine [extracellular]
   Genes: KLMA_50233

16875. symport: H+, L-tyrosine [e]=>[c]
   H+ [extracellular] + L-tyrosine [extracellular] => H+ [cytoplasm] + L-tyrosine [cytoplasm]
   Genes: KLMA_80054

16876. antiport: H+ vs L-tyrosine [e]<=>[c]
   H+ [extracellular] + L-tyrosine [cytoplasm] => H+ [cytoplasm] + L-tyrosine [extracellular]
   Genes: KLMA_50232

16877. symport: H+, L-tyrosine [e]=>[c]
   H+ [extracellular] + L-tyrosine [extracellular] => H+ [cytoplasm] + L-tyrosine [cytoplasm]
   Genes: KLMA_30509

16878. antiport: H+ vs L-tyrosine [e]<=>[c]
   H+ [extracellular] + L-tyrosine [cytoplasm] => H+ [cytoplasm] + L-tyrosine [extracellular]
   Genes: KLMA_10532

16879. symport: H+, L-tyrosine [e]=>[c]
   H+ [extracellular] + L-tyrosine [extracellular] => H+ [cytoplasm] + L-tyrosine [cytoplasm]
   Genes: KLMA_10107

16880. antiport: H+ vs L-tyrosine [e]<=>[c]
   H+ [extracellular] + L-tyrosine [cytoplasm] => H+ [cytoplasm] + L-tyrosine [extracellular]
   Genes: KLMA_80174

16881. symport: H+, L-tyrosine [e]=>[c]
   H+ [extracellular] + L-tyrosine [extracellular] => H+ [cytoplasm] + L-tyrosine [cytoplasm]
   Genes: KLMA_70214

16882. antiport: H+ vs L-tyrosine [e]<=>[c]
   H+ [extracellular] + L-tyrosine [cytoplasm] => H+ [cytoplasm] + L-tyrosine [extracellular]
   Genes: KLMA_40096

16883. symport: H+, L-tyrosine [e]=>[c]
   H+ [extracellular] + L-tyrosine [extracellular] => H+ [cytoplasm] + L-tyrosine [cytoplasm]
   Genes: KLMA_30073

16884. antiport: H+ vs L-tyrosine [e]<=>[c]
   H+ [extracellular] + L-tyrosine [cytoplasm] => H+ [cytoplasm] + L-tyrosine [extracellular]
   Genes: KLMA_20544

16885. symport: H+, L-tyrosine [e]=>[c]
   H+ [extracellular] + L-tyrosine [extracellular] => H+ [cytoplasm] + L-tyrosine [cytoplasm]
   Genes: KLMA_80416

16886. antiport: H+ vs L-tyrosine [e]<=>[c]
   H+ [extracellular] + L-tyrosine [cytoplasm] => H+ [cytoplasm] + L-tyrosine [extracellular]
   Genes: KLMA_20151

16887. symport: H+, L-tyrosine [e]=>[c]
   H+ [extracellular] + L-tyrosine [extracellular] => H+ [cytoplasm] + L-tyrosine [cytoplasm]
   Genes: KLMA_30017

16888. antiport: H+ vs L-tyrosine [e]<=>[c]
   H+ [extracellular] + L-tyrosine [cytoplasm] => H+ [cytoplasm] + L-tyrosine [extracellular]
   Genes: KLMA_40084

16889. symport: H+, L-tyrosine [e]=>[c]
   H+ [extracellular] + L-tyrosine [extracellular] => H+ [cytoplasm] + L-tyrosine [cytoplasm]
   Genes: KLMA_60221

16890. antiport: H+ vs L-tyrosine [e]<=>[c]
   H+ [extracellular] + L-tyrosine [cytoplasm] => H+ [cytoplasm] + L-tyrosine [extracellular]
   Genes: KLMA_50139

16891. symport: H+, L-tyrosine [e]=>[c]
   H+ [extracellular] + L-tyrosine [extracellular] => H+ [cytoplasm] + L-tyrosine [cytoplasm]
   Genes: KLMA_50232

16892. antiport: H+ vs L-tyrosine [e]<=>[c]
   H+ [extracellular] + L-tyrosine [cytoplasm] => H+ [cytoplasm] + L-tyrosine [extracellular]
   Genes: KLMA_40123

16893. symport: H+, L-tyrosine [e]=>[c]
   H+ [extracellular] + L-tyrosine [extracellular] => H+ [cytoplasm] + L-tyrosine [cytoplasm]
   Genes: KLMA_30352

16894. antiport: H+ vs L-tyrosine [e]<=>[c]
   H+ [extracellular] + L-tyrosine [cytoplasm] => H+ [cytoplasm] + L-tyrosine [extracellular]
   Genes: KLMA_60074

16895. symport: H+, L-tyrosine [e]=>[c]
   H+ [extracellular] + L-tyrosine [extracellular] => H+ [cytoplasm] + L-tyrosine [cytoplasm]
   Genes: KLMA_50507

16896. antiport: H+ vs L-tyrosine [e]<=>[c]
   H+ [extracellular] + L-tyrosine [cytoplasm] => H+ [cytoplasm] + L-tyrosine [extracellular]
   Genes: KLMA_10789

16897. symport: H+, L-tyrosine [e]=>[c]
   H+ [extracellular] + L-tyrosine [extracellular] => H+ [cytoplasm] + L-tyrosine [cytoplasm]
   Genes: KLMA_10532

16898. antiport: H+ vs L-tyrosine [e]<=>[c]
   H+ [extracellular] + L-tyrosine [cytoplasm] => H+ [cytoplasm] + L-tyrosine [extracellular]
   Genes: KLMA_10394

16899. symport: H+, L-tyrosine [e]=>[c]
   H+ [extracellular] + L-tyrosine [extracellular] => H+ [cytoplasm] + L-tyrosine [cytoplasm]
   Genes: KLMA_10386

16900. antiport: H+ vs L-tyrosine [e]<=>[c]
   H+ [extracellular] + L-tyrosine [cytoplasm] => H+ [cytoplasm] + L-tyrosine [extracellular]
   Genes: KLMA_10071

16901. symport: H+, L-tyrosine [e]=>[c]
   H+ [extracellular] + L-tyrosine [extracellular] => H+ [cytoplasm] + L-tyrosine [cytoplasm]
   Genes: KLMA_70384

16902. antiport: H+ vs L-tyrosine [e]<=>[c]
   H+ [extracellular] + L-tyrosine [cytoplasm] => H+ [cytoplasm] + L-tyrosine [extracellular]
   Genes: KLMA_80054

16903. symport: H+, L-tyrosine [e]=>[c]
   H+ [extracellular] + L-tyrosine [extracellular] => H+ [cytoplasm] + L-tyrosine [cytoplasm]
   Genes: KLMA_20681

16904. antiport: H+ vs L-tyrosine [e]<=>[c]
   H+ [extracellular] + L-tyrosine [cytoplasm] => H+ [cytoplasm] + L-tyrosine [extracellular]
   Genes: KLMA_80071

16905. symport: H+, L-tyrosine [e]=>[c]
   H+ [extracellular] + L-tyrosine [extracellular] => H+ [cytoplasm] + L-tyrosine [cytoplasm]
   Genes: KLMA_80006

16906. antiport: H+ vs L-tyrosine [e]<=>[c]
   H+ [extracellular] + L-tyrosine [cytoplasm] => H+ [cytoplasm] + L-tyrosine [extracellular]
   Genes: KLMA_10009

16907. symport: H+, L-tyrosine [e]=>[c]
   H+ [extracellular] + L-tyrosine [extracellular] => H+ [cytoplasm] + L-tyrosine [cytoplasm]
   Genes: KLMA_80007

16908. diffusion: L-tyrosine [e]<=>[c]
   L-tyrosine [cytoplasm] => L-tyrosine [extracellular]
   Genes: KLMA_30276

16909. symport: H+, L-tyrosine [e]=>[c]
   H+ [extracellular] + L-tyrosine [extracellular] => H+ [cytoplasm] + L-tyrosine [cytoplasm]
   Genes: KLMA_60557

16910. diffusion: L-tyrosine [e]<=>[c]
   L-tyrosine [cytoplasm] => L-tyrosine [extracellular]
   Genes: KLMA_20151

16911. symport: H+, L-tyrosine [e]=>[c]
   H+ [extracellular] + L-tyrosine [extracellular] => H+ [cytoplasm] + L-tyrosine [cytoplasm]
   Genes: KLMA_10102

16912. diffusion: L-tyrosine [e]<=>[c]
   L-tyrosine [cytoplasm] => L-tyrosine [extracellular]
   Genes: KLMA_40084

16913. symport: H+, L-tyrosine [e]=>[c]
   H+ [extracellular] + L-tyrosine [extracellular] => H+ [cytoplasm] + L-tyrosine [cytoplasm]
   Genes: KLMA_70424

16914. diffusion: L-tyrosine [e]<=>[c]
   L-tyrosine [cytoplasm] => L-tyrosine [extracellular]
   Genes: KLMA_50139

16915. symport: H+, L-tyrosine [e]=>[c]
   H+ [extracellular] + L-tyrosine [extracellular] => H+ [cytoplasm] + L-tyrosine [cytoplasm]
   Genes: KLMA_80233

16916. diffusion: L-tyrosine [e]<=>[c]
   L-tyrosine [cytoplasm] => L-tyrosine [extracellular]
   Genes: KLMA_10519

16917. symport: H+, L-tyrosine [e]=>[c]
   H+ [extracellular] + L-tyrosine [extracellular] => H+ [cytoplasm] + L-tyrosine [cytoplasm]
   Genes: KLMA_70152

16918. diffusion: L-tyrosine [e]<=>[c]
   L-tyrosine [cytoplasm] => L-tyrosine [extracellular]
   Genes: KLMA_10008

16919. symport: H+, L-tyrosine [e]=>[c]
   H+ [extracellular] + L-tyrosine [extracellular] => H+ [cytoplasm] + L-tyrosine [cytoplasm]
   Genes: KLMA_80122

16920. diffusion: L-tyrosine [e]<=>[c]
   L-tyrosine [cytoplasm] => L-tyrosine [extracellular]
   Genes: KLMA_10010

16921. symport: H+, L-tyrosine [e]=>[c]
   H+ [extracellular] + L-tyrosine [extracellular] => H+ [cytoplasm] + L-tyrosine [cytoplasm]
   Genes: KLMA_40123

16922. diffusion: L-tyrosine [e]<=>[c]
   L-tyrosine [cytoplasm] => L-tyrosine [extracellular]
   Genes: KLMA_40087

16923. antiport: H+ vs L-tyrosine [e]<=>[c]
   H+ [cytoplasm] + L-tyrosine [extracellular] => H+ [extracellular] + L-tyrosine [cytoplasm]
   Genes: KLMA_30001

16924. diffusion: L-tyrosine [e]<=>[c]
   L-tyrosine [cytoplasm] => L-tyrosine [extracellular]
   Genes: KLMA_40627

16925. antiport: H+ vs L-tyrosine [e]<=>[c]
   H+ [cytoplasm] + L-tyrosine [extracellular] => H+ [extracellular] + L-tyrosine [cytoplasm]
   Genes: KLMA_50001

16926. diffusion: L-tyrosine [e]<=>[c]
   L-tyrosine [cytoplasm] => L-tyrosine [extracellular]
   Genes: KLMA_30001

16927. antiport: H+ vs L-tyrosine [e]<=>[c]
   H+ [cytoplasm] + L-tyrosine [extracellular] => H+ [extracellular] + L-tyrosine [cytoplasm]
   Genes: KLMA_60558

16928. diffusion: L-tyrosine [e]<=>[c]
   L-tyrosine [cytoplasm] => L-tyrosine [extracellular]
   Genes: KLMA_50001

16929. antiport: H+ vs L-tyrosine [e]<=>[c]
   H+ [cytoplasm] + L-tyrosine [extracellular] => H+ [extracellular] + L-tyrosine [cytoplasm]
   Genes: KLMA_70001

16930. diffusion: L-tyrosine [e]<=>[c]
   L-tyrosine [cytoplasm] => L-tyrosine [extracellular]
   Genes: KLMA_60558

16931. antiport: H+ vs L-tyrosine [e]<=>[c]
   H+ [cytoplasm] + L-tyrosine [extracellular] => H+ [extracellular] + L-tyrosine [cytoplasm]
   Genes: KLMA_20366

16932. diffusion: L-tyrosine [e]<=>[c]
   L-tyrosine [cytoplasm] => L-tyrosine [extracellular]
   Genes: KLMA_70001

16933. antiport: H+ vs L-tyrosine [e]<=>[c]
   H+ [cytoplasm] + L-tyrosine [extracellular] => H+ [extracellular] + L-tyrosine [cytoplasm]
   Genes: KLMA_30073

16934. antiport: H+ vs L-tyrosine [e]<=>[c]
   H+ [cytoplasm] + L-tyrosine [extracellular] => H+ [extracellular] + L-tyrosine [cytoplasm]
   Genes: KLMA_80416

16935. antiport: H+ vs L-tyrosine [e]<=>[c]
   H+ [cytoplasm] + L-tyrosine [extracellular] => H+ [extracellular] + L-tyrosine [cytoplasm]
   Genes: KLMA_50233

16936. antiport: H+ vs L-tyrosine [e]<=>[c]
   H+ [cytoplasm] + L-tyrosine [extracellular] => H+ [extracellular] + L-tyrosine [cytoplasm]
   Genes: KLMA_50232

16937. antiport: H+ vs L-tyrosine [e]<=>[c]
   H+ [cytoplasm] + L-tyrosine [extracellular] => H+ [extracellular] + L-tyrosine [cytoplasm]
   Genes: KLMA_10532

16938. antiport: H+ vs L-tyrosine [e]<=>[c]
   H+ [cytoplasm] + L-tyrosine [extracellular] => H+ [extracellular] + L-tyrosine [cytoplasm]
   Genes: KLMA_80174

16939. antiport: H+ vs L-tyrosine [e]<=>[c]
   H+ [cytoplasm] + L-tyrosine [extracellular] => H+ [extracellular] + L-tyrosine [cytoplasm]
   Genes: KLMA_40096

16940. antiport: H+ vs L-tyrosine [e]<=>[c]
   H+ [cytoplasm] + L-tyrosine [extracellular] => H+ [extracellular] + L-tyrosine [cytoplasm]
   Genes: KLMA_20544

16941. antiport: H+ vs L-tyrosine [e]<=>[c]
   H+ [cytoplasm] + L-tyrosine [extracellular] => H+ [extracellular] + L-tyrosine [cytoplasm]
   Genes: KLMA_20151

16942. antiport: H+ vs L-tyrosine [e]<=>[c]
   H+ [cytoplasm] + L-tyrosine [extracellular] => H+ [extracellular] + L-tyrosine [cytoplasm]
   Genes: KLMA_40084

16943. antiport: H+ vs L-tyrosine [e]<=>[c]
   H+ [cytoplasm] + L-tyrosine [extracellular] => H+ [extracellular] + L-tyrosine [cytoplasm]
   Genes: KLMA_50139

16944. antiport: H+ vs L-tyrosine [e]<=>[c]
   H+ [cytoplasm] + L-tyrosine [extracellular] => H+ [extracellular] + L-tyrosine [cytoplasm]
   Genes: KLMA_40123

16945. antiport: H+ vs L-tyrosine [e]<=>[c]
   H+ [cytoplasm] + L-tyrosine [extracellular] => H+ [extracellular] + L-tyrosine [cytoplasm]
   Genes: KLMA_60074

16946. antiport: H+ vs L-tyrosine [e]<=>[c]
   H+ [cytoplasm] + L-tyrosine [extracellular] => H+ [extracellular] + L-tyrosine [cytoplasm]
   Genes: KLMA_10789

16947. antiport: H+ vs L-tyrosine [e]<=>[c]
   H+ [cytoplasm] + L-tyrosine [extracellular] => H+ [extracellular] + L-tyrosine [cytoplasm]
   Genes: KLMA_10394

16948. antiport: H+ vs L-tyrosine [e]<=>[c]
   H+ [cytoplasm] + L-tyrosine [extracellular] => H+ [extracellular] + L-tyrosine [cytoplasm]
   Genes: KLMA_10071

16949. antiport: H+ vs L-tyrosine [e]<=>[c]
   H+ [cytoplasm] + L-tyrosine [extracellular] => H+ [extracellular] + L-tyrosine [cytoplasm]
   Genes: KLMA_80054

16950. antiport: H+ vs L-tyrosine [e]<=>[c]
   H+ [cytoplasm] + L-tyrosine [extracellular] => H+ [extracellular] + L-tyrosine [cytoplasm]
   Genes: KLMA_80071

16951. antiport: H+ vs L-tyrosine [e]<=>[c]
   H+ [cytoplasm] + L-tyrosine [extracellular] => H+ [extracellular] + L-tyrosine [cytoplasm]
   Genes: KLMA_10009

16952. diffusion: L-tyrosine [e]<=>[c]
   L-tyrosine [extracellular] => L-tyrosine [cytoplasm]
   Genes: KLMA_30276

16953. diffusion: L-tyrosine [e]<=>[c]
   L-tyrosine [extracellular] => L-tyrosine [cytoplasm]
   Genes: KLMA_20151

16954. diffusion: L-tyrosine [e]<=>[c]
   L-tyrosine [extracellular] => L-tyrosine [cytoplasm]
   Genes: KLMA_40084

16955. diffusion: L-tyrosine [e]<=>[c]
   L-tyrosine [extracellular] => L-tyrosine [cytoplasm]
   Genes: KLMA_50139

16956. diffusion: L-tyrosine [e]<=>[c]
   L-tyrosine [extracellular] => L-tyrosine [cytoplasm]
   Genes: KLMA_10519

16957. diffusion: L-tyrosine [e]<=>[c]
   L-tyrosine [extracellular] => L-tyrosine [cytoplasm]
   Genes: KLMA_10008

16958. diffusion: L-tyrosine [e]<=>[c]
   L-tyrosine [extracellular] => L-tyrosine [cytoplasm]
   Genes: KLMA_10010

16959. diffusion: L-tyrosine [e]<=>[c]
   L-tyrosine [extracellular] => L-tyrosine [cytoplasm]
   Genes: KLMA_40087

16960. diffusion: L-tyrosine [e]<=>[c]
   L-tyrosine [extracellular] => L-tyrosine [cytoplasm]
   Genes: KLMA_40627

16961. diffusion: L-tyrosine [e]<=>[c]
   L-tyrosine [extracellular] => L-tyrosine [cytoplasm]
   Genes: KLMA_30001

16962. diffusion: L-tyrosine [e]<=>[c]
   L-tyrosine [extracellular] => L-tyrosine [cytoplasm]
   Genes: KLMA_50001

16963. diffusion: L-tyrosine [e]<=>[c]
   L-tyrosine [extracellular] => L-tyrosine [cytoplasm]
   Genes: KLMA_60558

16964. diffusion: L-tyrosine [e]<=>[c]
   L-tyrosine [extracellular] => L-tyrosine [cytoplasm]
   Genes: KLMA_70001

16965. active diffusion: L-valine [c]=>[e]
   ATP [cytoplasm] + H2O [cytoplasm] + L-valine [cytoplasm] => H+ [cytoplasm] + ADP [cytoplasm] + phosphate [cytoplasm] + L-valine [extracellular]
   Genes: KLMA_20471

16966. active diffusion: L-valine [e]=>[c]
   ATP [cytoplasm] + H2O [cytoplasm] + L-valine [extracellular] => H+ [cytoplasm] + ADP [cytoplasm] + phosphate [cytoplasm] + L-valine [cytoplasm]
   Genes: KLMA_10655

16967. active diffusion: L-valine [c]=>[e]
   ATP [cytoplasm] + H2O [cytoplasm] + L-valine [cytoplasm] => H+ [cytoplasm] + ADP [cytoplasm] + phosphate [cytoplasm] + L-valine [extracellular]
   Genes: KLMA_10655

16968. active diffusion: L-valine [e]=>[c]
   ATP [cytoplasm] + H2O [cytoplasm] + L-valine [extracellular] => H+ [cytoplasm] + ADP [cytoplasm] + phosphate [cytoplasm] + L-valine [cytoplasm]
   Genes: KLMA_40244

16969. active diffusion: L-valine [c]=>[e]
   ATP [cytoplasm] + H2O [cytoplasm] + L-valine [cytoplasm] => H+ [cytoplasm] + ADP [cytoplasm] + phosphate [cytoplasm] + L-valine [extracellular]
   Genes: KLMA_40244

16970. active diffusion: L-valine [e]=>[c]
   ATP [cytoplasm] + H2O [cytoplasm] + L-valine [extracellular] => H+ [cytoplasm] + ADP [cytoplasm] + phosphate [cytoplasm] + L-valine [cytoplasm]
   Genes: KLMA_40245

16971. active diffusion: L-valine [c]=>[e]
   ATP [cytoplasm] + H2O [cytoplasm] + L-valine [cytoplasm] => H+ [cytoplasm] + ADP [cytoplasm] + phosphate [cytoplasm] + L-valine [extracellular]
   Genes: KLMA_40245

16972. active diffusion: L-valine [e]=>[c]
   ATP [cytoplasm] + H2O [cytoplasm] + L-valine [extracellular] => H+ [cytoplasm] + ADP [cytoplasm] + phosphate [cytoplasm] + L-valine [cytoplasm]
   Genes: KLMA_10653

16973. active diffusion: L-valine [c]=>[e]
   ATP [cytoplasm] + H2O [cytoplasm] + L-valine [cytoplasm] => H+ [cytoplasm] + ADP [cytoplasm] + phosphate [cytoplasm] + L-valine [extracellular]
   Genes: KLMA_10653

16974. symport: H+, L-valine [e]=>[c]
   H+ [extracellular] + L-valine [extracellular] => H+ [cytoplasm] + L-valine [cytoplasm]
   Genes: KLMA_50040

16975. antiport: H+ vs L-valine [e]<=>[c]
   L-valine [cytoplasm] + H+ [extracellular] => H+ [cytoplasm] + L-valine [extracellular]
   Genes: KLMA_30001

16976. symport: H+, L-valine [e]=>[c]
   H+ [extracellular] + L-valine [extracellular] => H+ [cytoplasm] + L-valine [cytoplasm]
   Genes: KLMA_20833

16977. antiport: H+ vs L-valine [e]<=>[c]
   L-valine [cytoplasm] + H+ [extracellular] => H+ [cytoplasm] + L-valine [extracellular]
   Genes: KLMA_50001

16978. symport: H+, L-valine [e]=>[c]
   H+ [extracellular] + L-valine [extracellular] => H+ [cytoplasm] + L-valine [cytoplasm]
   Genes: KLMA_50637

16979. antiport: H+ vs L-valine [e]<=>[c]
   L-valine [cytoplasm] + H+ [extracellular] => H+ [cytoplasm] + L-valine [extracellular]
   Genes: KLMA_60558

16980. symport: H+, L-valine [e]=>[c]
   H+ [extracellular] + L-valine [extracellular] => H+ [cytoplasm] + L-valine [cytoplasm]
   Genes: KLMA_10106

16981. antiport: H+ vs L-valine [e]<=>[c]
   L-valine [cytoplasm] + H+ [extracellular] => H+ [cytoplasm] + L-valine [extracellular]
   Genes: KLMA_70001

16982. symport: H+, L-valine [e]=>[c]
   H+ [extracellular] + L-valine [extracellular] => H+ [cytoplasm] + L-valine [cytoplasm]
   Genes: KLMA_60074

16983. antiport: H+ vs L-valine [e]<=>[c]
   L-valine [cytoplasm] + H+ [extracellular] => H+ [cytoplasm] + L-valine [extracellular]
   Genes: KLMA_20366

16984. symport: H+, L-valine [e]=>[c]
   H+ [extracellular] + L-valine [extracellular] => H+ [cytoplasm] + L-valine [cytoplasm]
   Genes: KLMA_10394

16985. antiport: H+ vs L-valine [e]<=>[c]
   L-valine [cytoplasm] + H+ [extracellular] => H+ [cytoplasm] + L-valine [extracellular]
   Genes: KLMA_30073

16986. symport: H+, L-valine [e]=>[c]
   H+ [extracellular] + L-valine [extracellular] => H+ [cytoplasm] + L-valine [cytoplasm]
   Genes: KLMA_10071

16987. antiport: H+ vs L-valine [e]<=>[c]
   L-valine [cytoplasm] + H+ [extracellular] => H+ [cytoplasm] + L-valine [extracellular]
   Genes: KLMA_50233

16988. symport: H+, L-valine [e]=>[c]
   H+ [extracellular] + L-valine [extracellular] => H+ [cytoplasm] + L-valine [cytoplasm]
   Genes: KLMA_80054

16989. antiport: H+ vs L-valine [e]<=>[c]
   L-valine [cytoplasm] + H+ [extracellular] => H+ [cytoplasm] + L-valine [extracellular]
   Genes: KLMA_50232

16990. symport: H+, L-valine [e]=>[c]
   H+ [extracellular] + L-valine [extracellular] => H+ [cytoplasm] + L-valine [cytoplasm]
   Genes: KLMA_30509

16991. antiport: H+ vs L-valine [e]<=>[c]
   L-valine [cytoplasm] + H+ [extracellular] => H+ [cytoplasm] + L-valine [extracellular]
   Genes: KLMA_10532

16992. symport: H+, L-valine [e]=>[c]
   H+ [extracellular] + L-valine [extracellular] => H+ [cytoplasm] + L-valine [cytoplasm]
   Genes: KLMA_10107

16993. antiport: H+ vs L-valine [e]<=>[c]
   L-valine [cytoplasm] + H+ [extracellular] => H+ [cytoplasm] + L-valine [extracellular]
   Genes: KLMA_40096

16994. symport: H+, L-valine [e]=>[c]
   H+ [extracellular] + L-valine [extracellular] => H+ [cytoplasm] + L-valine [cytoplasm]
   Genes: KLMA_30073

16995. antiport: H+ vs L-valine [e]<=>[c]
   L-valine [cytoplasm] + H+ [extracellular] => H+ [cytoplasm] + L-valine [extracellular]
   Genes: KLMA_80174

16996. symport: H+, L-valine [e]=>[c]
   H+ [extracellular] + L-valine [extracellular] => H+ [cytoplasm] + L-valine [cytoplasm]
   Genes: KLMA_70214

16997. antiport: H+ vs L-valine [e]<=>[c]
   L-valine [cytoplasm] + H+ [extracellular] => H+ [cytoplasm] + L-valine [extracellular]
   Genes: KLMA_20544

16998. symport: H+, L-valine [e]=>[c]
   H+ [extracellular] + L-valine [extracellular] => H+ [cytoplasm] + L-valine [cytoplasm]
   Genes: KLMA_80416

16999. antiport: H+ vs L-valine [e]<=>[c]
   L-valine [cytoplasm] + H+ [extracellular] => H+ [cytoplasm] + L-valine [extracellular]
   Genes: KLMA_20151

17000. symport: H+, L-valine [e]=>[c]
   H+ [extracellular] + L-valine [extracellular] => H+ [cytoplasm] + L-valine [cytoplasm]
   Genes: KLMA_30017

17001. antiport: H+ vs L-valine [e]<=>[c]
   L-valine [cytoplasm] + H+ [extracellular] => H+ [cytoplasm] + L-valine [extracellular]
   Genes: KLMA_40084

17002. symport: H+, L-valine [e]=>[c]
   H+ [extracellular] + L-valine [extracellular] => H+ [cytoplasm] + L-valine [cytoplasm]
   Genes: KLMA_60221

17003. antiport: H+ vs L-valine [e]<=>[c]
   L-valine [cytoplasm] + H+ [extracellular] => H+ [cytoplasm] + L-valine [extracellular]
   Genes: KLMA_50139

17004. symport: H+, L-valine [e]=>[c]
   H+ [extracellular] + L-valine [extracellular] => H+ [cytoplasm] + L-valine [cytoplasm]
   Genes: KLMA_50232

17005. antiport: H+ vs L-valine [e]<=>[c]
   L-valine [cytoplasm] + H+ [extracellular] => H+ [cytoplasm] + L-valine [extracellular]
   Genes: KLMA_40123

17006. symport: H+, L-valine [e]=>[c]
   H+ [extracellular] + L-valine [extracellular] => H+ [cytoplasm] + L-valine [cytoplasm]
   Genes: KLMA_30352

17007. antiport: H+ vs L-valine [e]<=>[c]
   L-valine [cytoplasm] + H+ [extracellular] => H+ [cytoplasm] + L-valine [extracellular]
   Genes: KLMA_60074

17008. symport: H+, L-valine [e]=>[c]
   H+ [extracellular] + L-valine [extracellular] => H+ [cytoplasm] + L-valine [cytoplasm]
   Genes: KLMA_50507

17009. antiport: H+ vs L-valine [e]<=>[c]
   L-valine [cytoplasm] + H+ [extracellular] => H+ [cytoplasm] + L-valine [extracellular]
   Genes: KLMA_10789

17010. symport: H+, L-valine [e]=>[c]
   H+ [extracellular] + L-valine [extracellular] => H+ [cytoplasm] + L-valine [cytoplasm]
   Genes: KLMA_10532

17011. antiport: H+ vs L-valine [e]<=>[c]
   L-valine [cytoplasm] + H+ [extracellular] => H+ [cytoplasm] + L-valine [extracellular]
   Genes: KLMA_10394

17012. symport: H+, L-valine [e]=>[c]
   H+ [extracellular] + L-valine [extracellular] => H+ [cytoplasm] + L-valine [cytoplasm]
   Genes: KLMA_10386

17013. antiport: H+ vs L-valine [e]<=>[c]
   L-valine [cytoplasm] + H+ [extracellular] => H+ [cytoplasm] + L-valine [extracellular]
   Genes: KLMA_10071

17014. symport: H+, L-valine [e]=>[c]
   H+ [extracellular] + L-valine [extracellular] => H+ [cytoplasm] + L-valine [cytoplasm]
   Genes: KLMA_70384

17015. antiport: H+ vs L-valine [e]<=>[c]
   L-valine [cytoplasm] + H+ [extracellular] => H+ [cytoplasm] + L-valine [extracellular]
   Genes: KLMA_80054

17016. symport: H+, L-valine [e]=>[c]
   H+ [extracellular] + L-valine [extracellular] => H+ [cytoplasm] + L-valine [cytoplasm]
   Genes: KLMA_80006

17017. antiport: H+ vs L-valine [e]<=>[c]
   L-valine [cytoplasm] + H+ [extracellular] => H+ [cytoplasm] + L-valine [extracellular]
   Genes: KLMA_80071

17018. symport: H+, L-valine [e]=>[c]
   H+ [extracellular] + L-valine [extracellular] => H+ [cytoplasm] + L-valine [cytoplasm]
   Genes: KLMA_10102

17019. antiport: H+ vs L-valine [e]<=>[c]
   L-valine [cytoplasm] + H+ [extracellular] => H+ [cytoplasm] + L-valine [extracellular]
   Genes: KLMA_10009

17020. symport: H+, L-valine [e]=>[c]
   H+ [extracellular] + L-valine [extracellular] => H+ [cytoplasm] + L-valine [cytoplasm]
   Genes: KLMA_80007

17021. diffusion: L-valine [e]<=>[c]
   L-valine [cytoplasm] => L-valine [extracellular]
   Genes: KLMA_10311

17022. symport: H+, L-valine [e]=>[c]
   H+ [extracellular] + L-valine [extracellular] => H+ [cytoplasm] + L-valine [cytoplasm]
   Genes: KLMA_60557

17023. symport: H+, L-valine [e]=>[c]
   H+ [extracellular] + L-valine [extracellular] => H+ [cytoplasm] + L-valine [cytoplasm]
   Genes: KLMA_70424

17024. symport: H+, L-valine [e]=>[c]
   H+ [extracellular] + L-valine [extracellular] => H+ [cytoplasm] + L-valine [cytoplasm]
   Genes: KLMA_80233

17025. symport: H+, L-valine [e]=>[c]
   H+ [extracellular] + L-valine [extracellular] => H+ [cytoplasm] + L-valine [cytoplasm]
   Genes: KLMA_70152

17026. symport: H+, L-valine [e]=>[c]
   H+ [extracellular] + L-valine [extracellular] => H+ [cytoplasm] + L-valine [cytoplasm]
   Genes: KLMA_80122

17027. symport: H+, L-valine [e]=>[c]
   H+ [extracellular] + L-valine [extracellular] => H+ [cytoplasm] + L-valine [cytoplasm]
   Genes: KLMA_40123

17028. symport: H+, L-valine [e]=>[c]
   H+ [extracellular] + L-valine [extracellular] => H+ [cytoplasm] + L-valine [cytoplasm]
   Genes: KLMA_10005

17029. antiport: H+ vs L-valine [e]<=>[c]
   H+ [cytoplasm] + L-valine [extracellular] => L-valine [cytoplasm] + H+ [extracellular]
   Genes: KLMA_30001

17030. antiport: H+ vs L-valine [e]<=>[c]
   H+ [cytoplasm] + L-valine [extracellular] => L-valine [cytoplasm] + H+ [extracellular]
   Genes: KLMA_50001

17031. antiport: H+ vs L-valine [e]<=>[c]
   H+ [cytoplasm] + L-valine [extracellular] => L-valine [cytoplasm] + H+ [extracellular]
   Genes: KLMA_60558

17032. antiport: H+ vs L-valine [e]<=>[c]
   H+ [cytoplasm] + L-valine [extracellular] => L-valine [cytoplasm] + H+ [extracellular]
   Genes: KLMA_70001

17033. antiport: H+ vs L-valine [e]<=>[c]
   H+ [cytoplasm] + L-valine [extracellular] => L-valine [cytoplasm] + H+ [extracellular]
   Genes: KLMA_20366

17034. antiport: H+ vs L-valine [e]<=>[c]
   H+ [cytoplasm] + L-valine [extracellular] => L-valine [cytoplasm] + H+ [extracellular]
   Genes: KLMA_30073

17035. antiport: H+ vs L-valine [e]<=>[c]
   H+ [cytoplasm] + L-valine [extracellular] => L-valine [cytoplasm] + H+ [extracellular]
   Genes: KLMA_50233

17036. antiport: H+ vs L-valine [e]<=>[c]
   H+ [cytoplasm] + L-valine [extracellular] => L-valine [cytoplasm] + H+ [extracellular]
   Genes: KLMA_50232

17037. antiport: H+ vs L-valine [e]<=>[c]
   H+ [cytoplasm] + L-valine [extracellular] => L-valine [cytoplasm] + H+ [extracellular]
   Genes: KLMA_10532

17038. antiport: H+ vs L-valine [e]<=>[c]
   H+ [cytoplasm] + L-valine [extracellular] => L-valine [cytoplasm] + H+ [extracellular]
   Genes: KLMA_40096

17039. antiport: H+ vs L-valine [e]<=>[c]
   H+ [cytoplasm] + L-valine [extracellular] => L-valine [cytoplasm] + H+ [extracellular]
   Genes: KLMA_80174

17040. antiport: H+ vs L-valine [e]<=>[c]
   H+ [cytoplasm] + L-valine [extracellular] => L-valine [cytoplasm] + H+ [extracellular]
   Genes: KLMA_20544

17041. antiport: H+ vs L-valine [e]<=>[c]
   H+ [cytoplasm] + L-valine [extracellular] => L-valine [cytoplasm] + H+ [extracellular]
   Genes: KLMA_20151

17042. antiport: H+ vs L-valine [e]<=>[c]
   H+ [cytoplasm] + L-valine [extracellular] => L-valine [cytoplasm] + H+ [extracellular]
   Genes: KLMA_40084

17043. antiport: H+ vs L-valine [e]<=>[c]
   H+ [cytoplasm] + L-valine [extracellular] => L-valine [cytoplasm] + H+ [extracellular]
   Genes: KLMA_50139

17044. antiport: H+ vs L-valine [e]<=>[c]
   H+ [cytoplasm] + L-valine [extracellular] => L-valine [cytoplasm] + H+ [extracellular]
   Genes: KLMA_40123

17045. antiport: H+ vs L-valine [e]<=>[c]
   H+ [cytoplasm] + L-valine [extracellular] => L-valine [cytoplasm] + H+ [extracellular]
   Genes: KLMA_60074

17046. antiport: H+ vs L-valine [e]<=>[c]
   H+ [cytoplasm] + L-valine [extracellular] => L-valine [cytoplasm] + H+ [extracellular]
   Genes: KLMA_10789

17047. antiport: H+ vs L-valine [e]<=>[c]
   H+ [cytoplasm] + L-valine [extracellular] => L-valine [cytoplasm] + H+ [extracellular]
   Genes: KLMA_10394

17048. antiport: H+ vs L-valine [e]<=>[c]
   H+ [cytoplasm] + L-valine [extracellular] => L-valine [cytoplasm] + H+ [extracellular]
   Genes: KLMA_10071

17049. antiport: H+ vs L-valine [e]<=>[c]
   H+ [cytoplasm] + L-valine [extracellular] => L-valine [cytoplasm] + H+ [extracellular]
   Genes: KLMA_80054

17050. antiport: H+ vs L-valine [e]<=>[c]
   H+ [cytoplasm] + L-valine [extracellular] => L-valine [cytoplasm] + H+ [extracellular]
   Genes: KLMA_80071

17051. antiport: H+ vs L-valine [e]<=>[c]
   H+ [cytoplasm] + L-valine [extracellular] => L-valine [cytoplasm] + H+ [extracellular]
   Genes: KLMA_10009

17052. diffusion: L-valine [e]<=>[c]
   L-valine [extracellular] => L-valine [cytoplasm]
   Genes: KLMA_10311

17053. active diffusion: laurate [c]=>[e]
   ATP [cytoplasm] + H2O [cytoplasm] + laurate [cytoplasm] => H+ [cytoplasm] + ADP [cytoplasm] + phosphate [cytoplasm] + laurate [extracellular]
   Genes: KLMA_20644

Subsystem: Transport